A KEGG organism pathway
Organism: Buttiauxella agrestis (Prokaryotes > Bacteria > Enterobacteria > Buttiauxella)
The steps and any description are KEGG's general ones. This genome's genes are matched to them by orthology.
Only part of this genome's gene assignments is listed here. (part 2 of 2)

Reaction sequence 10
Step 6: 3-Amino-2-oxopropyl phosphate => Pyridoxine phosphate. 3-Amino-2-oxopropyl phosphate + 1-Deoxy-D-xylulose 5-phosphate <=> Pyridoxine phosphate + Orthophosphate + 2 H2O (R05838, EC 2.6.99.2). Catalysed by pyridoxine 5-phosphate synthase: BADSM9389_10460.
Step 7: Pyridoxine phosphate => Pyridoxal phosphate. Pyridoxine phosphate + Oxygen <=> Hydrogen peroxide + Pyridoxal phosphate (R00278, EC 1.4.3.5). Catalysed by pyridoxamine 5'-phosphate oxidase: BADSM9389_19530.

Reaction sequence 11
Step 1: L-Glutamine => Carbamoyl phosphate. 2 ATP + L-Glutamine + HCO3- + H2O <=> 2 ADP + Orthophosphate + L-Glutamate + Carbamoyl phosphate (R00575, EC 6.3.5.5). Catalysed by carbamoyl-phosphate synthase large subunit: carB (BADSM9389_06640); carbamoyl-phosphate synthase small subunit: BADSM9389_06630.
Step 2: Carbamoyl phosphate => N-Carbamoyl-L-aspartate. Carbamoyl phosphate + L-Aspartate <=> Orthophosphate + N-Carbamoyl-L-aspartate (R01397, EC 2.1.3.2). Catalysed by aspartate carbamoyltransferase catalytic subunit: BADSM9389_05300; aspartate carbamoyltransferase regulatory subunit: BADSM9389_05290.
Step 3: N-Carbamoyl-L-aspartate => (S)-Dihydroorotate. (S)-Dihydroorotate + H2O <=> N-Carbamoyl-L-aspartate (R01993, EC 3.5.2.3). Catalysed by dihydroorotase: BADSM9389_25950, BADSM9389_36510.
Step 4: (S)-Dihydroorotate => Orotate. (S)-Dihydroorotate + Quinone <=> Orotate + Hydroquinone (R01868, EC 1.3.5.2). Catalysed by dihydroorotate dehydrogenase: BADSM9389_27070.
Step 5: Orotate + 5-Phospho-alpha-D-ribose 1-diphosphate => Orotidine 5'-phosphate. Orotidine 5'-phosphate + Diphosphate <=> Orotate + 5-Phospho-alpha-D-ribose 1-diphosphate (R01870, EC 2.4.2.10). Catalysed by orotate phosphoribosyltransferase: BADSM9389_41220.
Step 6: Orotidine 5'-phosphate => UMP. Orotidine 5'-phosphate <=> UMP + CO2 (R00965, EC 4.1.1.23). Catalysed by orotidine-5'-phosphate decarboxylase: BADSM9389_20260.

Reaction sequence 12
Step 1: UMP <=> UDP. ATP + UMP <=> ADP + UDP (R00158, EC 2.7.4.22). Catalysed by uridylate kinase: pyrH (BADSM9389_33840).
Step 2: UDP <=> UTP. ATP + UDP <=> ADP + UTP (R00156, EC 2.7.4.6). Catalysed by nucleoside-diphosphate kinase: BADSM9389_10870.
Step 3: UTP => CTP. ATP + UTP + Ammonia <=> ADP + Orthophosphate + CTP (R00571, EC 6.3.4.2). Catalysed by CTP synthase: pyrG (BADSM9389_09070). Alternatively: ATP + UTP + L-Glutamine + H2O <=> ADP + Orthophosphate + CTP + L-Glutamate (R00573, EC 6.3.4.2). Catalysed by CTP synthase: pyrG.
Step 4: CTP <=> CDP. ATP + CDP <=> ADP + CTP (R00570, EC 2.7.4.6). Catalysed by nucleoside-diphosphate kinase: BADSM9389_10870.

Reaction sequence 13
Step 1: L-Aspartate => Iminoaspartate. L-Aspartate + Oxygen <=> Iminoaspartate + Hydrogen peroxide (R00481, EC 1.4.3.16). Catalysed by L-aspartate oxidase: BADSM9389_10350.
Step 2: Iminoaspartate => Quinolinate. Quinolinate + 2 H2O + Orthophosphate <=> Iminoaspartate + Glycerone phosphate (R04292, EC 2.5.1.72). Catalysed by quinolinate synthase: BADSM9389_13060.
Step 3: Quinolinate => Nicotinate D-ribonucleotide. Nicotinate D-ribonucleotide + Diphosphate + CO2 <=> Quinolinate + 5-Phospho-alpha-D-ribose 1-diphosphate (R03348, EC 2.4.2.19). Catalysed by nicotinate-nucleotide pyrophosphorylase (carboxylating): BADSM9389_34410.
Step 4: Nicotinate D-ribonucleotide => Deamino-NAD+. ATP + Nicotinate D-ribonucleotide <=> Diphosphate + Deamino-NAD+ (R03005, EC 2.7.7.18). Catalysed by nicotinate-nucleotide adenylyltransferase: BADSM9389_29630.
Step 5: Deamino-NAD+ => NAD+. ATP + Deamino-NAD+ + Ammonia <=> AMP + Diphosphate + NAD+ (R00189, EC 6.3.1.5). Catalysed by NAD+ synthase: BADSM9389_24580.

Reaction sequence 14
Step 1: L-Valine <=> 3-Methyl-2-oxobutanoic acid. L-Valine + 2-Oxoglutarate <=> 3-Methyl-2-oxobutanoic acid + L-Glutamate (R01214, EC 2.6.1.42). Catalysed by branched-chain amino acid aminotransferase: BADSM9389_40230.
Step 2: 3-Methyl-2-oxobutanoic acid => 2-Dehydropantoate. 5,10-Methylenetetrahydrofolate + 3-Methyl-2-oxobutanoic acid + H2O <=> Tetrahydrofolate + 2-Dehydropantoate (R01226, EC 2.1.2.11). Catalysed by 3-methyl-2-oxobutanoate hydroxymethyltransferase: panB (BADSM9389_34120).
Step 3: 2-Dehydropantoate => (R)-Pantoate. (R)-Pantoate + NADP+ <=> 2-Dehydropantoate + NADPH + H+ (R02472, EC 1.1.1.169). Catalysed by 2-dehydropantoate 2-reductase: BADSM9389_32190.
Step 4: New starting compound: L-Aspartate => beta-Alanine. L-Aspartate <=> beta-Alanine + CO2 (R00489, EC 4.1.1.11). Catalysed by aspartate 1-decarboxylase: panD (BADSM9389_34140).
Step 5: (R)-Pantoate + beta-Alanine => Pantothenate. ATP + (R)-Pantoate + beta-Alanine <=> AMP + Diphosphate + Pantothenate (R02473, EC 6.3.2.1). Catalysed by pantoate--beta-alanine ligase: BADSM9389_34130.

Reaction sequence 15
Step 1: Pantothenate => D-4'-Phosphopantothenate. ATP + Pantothenate <=> ADP + D-4'-Phosphopantothenate (R03018, EC 2.7.1.33). Catalysed by type I pantothenate kinase: BADSM9389_39440.
Step 2: D-4'-Phosphopantothenate => (R)-4'-Phosphopantothenoyl-L-cysteine. CTP + D-4'-Phosphopantothenate + L-Cysteine <=> CMP + Diphosphate + (R)-4'-Phosphopantothenoyl-L-cysteine (R04231, EC 6.3.2.5). Catalysed by phosphopantothenoylcysteine decarboxylase / phosphopantothenate---cysteine ligase: BADSM9389_41190.
Step 3: (R)-4'-Phosphopantothenoyl-L-cysteine => Pantetheine 4'-phosphate. (R)-4'-Phosphopantothenoyl-L-cysteine <=> Pantetheine 4'-phosphate + CO2 (R03269, EC 4.1.1.36). Catalysed by phosphopantothenoylcysteine decarboxylase / phosphopantothenate---cysteine ligase: BADSM9389_41190.
Step 4: Pantetheine 4'-phosphate => Dephospho-CoA. ATP + Pantetheine 4'-phosphate <=> Diphosphate + Dephospho-CoA (R03035, EC 2.7.7.3). Catalysed by pantetheine-phosphate adenylyltransferase: BADSM9389_41140.
Step 5: Dephospho-CoA => CoA. ATP + Dephospho-CoA <=> ADP + CoA (R00130, EC 2.7.1.24). Catalysed by dephospho-CoA kinase: BADSM9389_34460.

Reaction sequence 16
Step 1: Pimeloyl-[acyl-carrier protein] => 8-Amino-7-oxononanoate. Pimeloyl-[acyl-carrier protein] + L-Alanine <=> 8-Amino-7-oxononanoate + Acyl-carrier protein + CO2 (R10124, EC 2.3.1.47). Catalysed by 8-amino-7-oxononanoate synthase: BADSM9389_28770.
Step 2: New starting compound: Pimeloyl-CoA => 8-Amino-7-oxononanoate. Pimeloyl-CoA + L-Alanine <=> 8-Amino-7-oxononanoate + CoA + CO2 (R03210, EC 2.3.1.47). Catalysed by 8-amino-7-oxononanoate synthase: BADSM9389_28770.
Step 3: 8-Amino-7-oxononanoate => 7,8-Diaminononanoate. S-Adenosyl-L-methionine + 8-Amino-7-oxononanoate <=> S-Adenosyl-4-methylthio-2-oxobutanoate + 7,8-Diaminononanoate (R03231, EC 2.6.1.62). Catalysed by adenosylmethionine---8-amino-7-oxononanoate aminotransferase: BADSM9389_28790.
Step 4: 7,8-Diaminononanoate => Dethiobiotin. ATP + 7,8-Diaminononanoate + CO2 <=> ADP + Orthophosphate + Dethiobiotin (R03182, EC 6.3.3.3). Catalysed by dethiobiotin synthetase: bioD (BADSM9389_22960), BADSM9389_28750.
Step 5: Dethiobiotin => Biotin. Dethiobiotin + Sulfur donor + 2 S-Adenosyl-L-methionine + 2 e- + 2 H+ <=> Biotin + 2 L-Methionine + 2 5'-Deoxyadenosine (R01078, EC 2.8.1.6). Catalysed by biotin synthase: BADSM9389_28780.

Reaction sequence 17
Step 1: GTP => (8S)-3',8-Cyclo-7,8-dihydroguanosine 5'-triphosphate. GTP + S-Adenosyl-L-methionine + Reduced acceptor <=> (8S)-3',8-Cyclo-7,8-dihydroguanosine 5'-triphosphate + 5'-Deoxyadenosine + L-Methionine + Acceptor (R09394, EC 4.1.99.22). Catalysed by GTP 3',8-cyclase: moaA (BADSM9389_28700).
Step 2: (8S)-3',8-Cyclo-7,8-dihydroguanosine 5'-triphosphate => Precursor Z. (8S)-3',8-Cyclo-7,8-dihydroguanosine 5'-triphosphate + H2O <=> Precursor Z + Diphosphate (R11372, EC 4.6.1.17). Catalysed by cyclic pyranopterin monophosphate synthase: moaC (BADSM9389_28680).
Step 3: Precursor Z => Molybdopterin. Precursor Z + 2 Thiocarboxy-[sulfur-carrier protein] <=> Molybdopterin + 2 Sulfur-carrier protein (R09395, EC 2.8.1.12). Catalysed by molybdopterin synthase catalytic subunit: moaE (BADSM9389_28660).
Step 4: Molybdopterin => Adenylated molybdopterin. ATP + Molybdopterin <=> Diphosphate + Adenylated molybdopterin (R09726, EC 2.7.7.75). Catalysed by molybdopterin adenylyltransferase: moaB (BADSM9389_28690); molybdopterin adenylyltransferase: BADSM9389_06250.
Step 5: Adenylated molybdopterin => Molybdoenzyme molybdenum cofactor. Adenylated molybdopterin + Molybdate <=> Molybdoenzyme molybdenum cofactor + AMP + H2O (R09735, EC 2.10.1.1). Catalysed by molybdopterin molybdotransferase: BADSM9389_13740.

Reaction sequence 18
Step 1: IMP => N6-(1,2-Dicarboxyethyl)-AMP. GTP + IMP + L-Aspartate <=> GDP + Orthophosphate + N6-(1,2-Dicarboxyethyl)-AMP (R01135, EC 6.3.4.4). Catalysed by adenylosuccinate synthase: BADSM9389_37220.
Step 2: N6-(1,2-Dicarboxyethyl)-AMP => AMP. N6-(1,2-Dicarboxyethyl)-AMP <=> Fumarate + AMP (R01083, EC 4.3.2.2). Catalysed by adenylosuccinate lyase: BADSM9389_25170.
Step 3: AMP => ADP. ATP + AMP <=> 2 ADP (R00127, EC 2.7.4.3). Catalysed by adenylate kinase: BADSM9389_31530.
Step 4: ADP => ATP. ATP + NDP <=> ADP + Nucleoside triphosphate (R00331, EC 2.7.4.6). Catalysed by nucleoside-diphosphate kinase: BADSM9389_10870.

Reaction sequence 19
Step 1: Octanoyl-[acp] => [Lipoyl-carrier protein E2]-N6-octanoyl-L-lysine. Octanoyl-[acp] + Lipoyl-carrier protein E2 <=> [Lipoyl-carrier protein E2]-N6-octanoyl-L-lysine + Acyl-carrier protein (R12427, EC 2.3.1.181). Catalysed by lipoyl(octanoyl) transferase: BADSM9389_29730.
Step 2: [Lipoyl-carrier protein E2]-N6-octanoyl-L-lysine => Enzyme N6-(dihydrolipoyl)lysine. [Lipoyl-carrier protein E2]-N6-octanoyl-L-lysine + [Fe-S] cluster scaffold protein carrying a [4Fe-4S]2+ cluster + 2 S-Adenosyl-L-methionine + 2 Reduced [2Fe-2S] ferredoxin + 8 H+ <=> Enzyme N6-(dihydrolipoyl)lysine + [Fe-S] cluster scaffold protein + 2 Hydrogen sulfide + 4 Fe2+ + 2 L-Methionine + 2 5'-Deoxyadenosine + 2 Oxidized [2Fe-2S] ferredoxin (R12423, EC 2.8.1.8). Catalysed by lipoyl synthase: lipA (BADSM9389_29750).
Step 3: From the substrate of step 1: Octanoyl-[acp] => [Glycine cleavage system H]-N6-octanoyl-L-lysine. Octanoyl-[acp] + Glycine cleavage system H <=> [Glycine cleavage system H]-N6-octanoyl-L-lysine + Acyl-carrier protein (R12428, EC 2.3.1.181). Catalysed by lipoyl(octanoyl) transferase: BADSM9389_29730.
Step 4: [Glycine cleavage system H]-N6-octanoyl-L-lysine => Dihydrolipoylprotein. [Glycine cleavage system H]-N6-octanoyl-L-lysine + [Fe-S] cluster scaffold protein carrying a [4Fe-4S]2+ cluster + 2 S-Adenosyl-L-methionine + 2 Reduced [2Fe-2S] ferredoxin + 8 H+ <=> Dihydrolipoylprotein + [Fe-S] cluster scaffold protein + 2 Hydrogen sulfide + 4 Fe2+ + 2 L-Methionine + 2 5'-Deoxyadenosine + 2 Oxidized [2Fe-2S] ferredoxin (R12424, EC 2.8.1.8). Catalysed by lipoyl synthase: lipA.

Reaction sequence 20
Step 1: L-Glutamate => gamma-L-Glutamyl-L-cysteine. ATP + L-Glutamate + L-Cysteine <=> ADP + Orthophosphate + gamma-L-Glutamyl-L-cysteine (R00894, EC 6.3.2.2). Catalysed by glutamate---cysteine ligase: gshA (BADSM9389_09550).
Step 2: gamma-L-Glutamyl-L-cysteine => Glutathione. ATP + gamma-L-Glutamyl-L-cysteine + Glycine <=> ADP + Orthophosphate + Glutathione (R00497, EC 6.3.2.3). Catalysed by glutathione synthase: BADSM9389_07030.

Reaction sequence 21
Step 1: Uroporphyrinogen III => Precorrin 2. Reaction R03194 (BADSM9389_03230, BADSM9389_39960), as in step 6 of reaction sequence 8.
Step 2: Precorrin 2 => Sirohydrochlorin. Reaction R03947 (BADSM9389_03230), as in step 7 of reaction sequence 8.
Step 3: Sirohydrochlorin => Cobalt-sirohydrochlorin. Sirohydrochlorin + Cobalt ion <=> Cobalt-sirohydrochlorin + 2 H+ (R05807, EC 4.99.1.3). Catalysed by sirohydrochlorin cobaltochelatase: BADSM9389_15370.
Step 4: Cobalt-sirohydrochlorin => Cobalt-factor III. Cobalt-sirohydrochlorin + S-Adenosyl-L-methionine <=> Cobalt-factor III + S-Adenosyl-L-homocysteine (R05808, EC 2.1.1.151). Catalysed by precorrin-2/cobalt-factor-2 C20-methyltransferase: BADSM9389_15380.
Step 5: Cobalt-factor III => Cobalt-precorrin 4. S-Adenosyl-L-methionine + Cobalt-factor III + Reduced acceptor <=> S-Adenosyl-L-homocysteine + Cobalt-precorrin 4 + Acceptor (R11580, EC 2.1.1.272). Catalysed by precorrin-3B C17-methyltransferase / cobalt-factor III methyltransferase: BADSM9389_15350.
Step 6: Cobalt-precorrin 4 => Cobalt-precorrin 5A. Cobalt-precorrin 4 + S-Adenosyl-L-methionine <=> Cobalt-precorrin 5A + S-Adenosyl-L-homocysteine (R05810, EC 2.1.1.271). Catalysed by precorrin-4/cobalt-precorrin-4 C11-methyltransferase: BADSM9389_15330.
Step 7: Cobalt-precorrin 5A => Cobalt-precorrin 5B. Cobalt-precorrin 5A + H2O <=> Cobalt-precorrin 5B + Acetaldehyde (R07772, EC 3.7.1.12). Catalysed by cobalt-precorrin 5A hydrolase: BADSM9389_15340.
Step 8: Cobalt-precorrin 5B => Cobalt-precorrin 6. Cobalt-precorrin 5B + S-Adenosyl-L-methionine <=> Cobalt-precorrin 6 + S-Adenosyl-L-homocysteine (R07773, EC 2.1.1.195). Catalysed by cobalt-precorrin-5B (C1)-methyltransferase: cbiD (BADSM9389_15300).
Step 9: Cobalt-precorrin 6 => Cobalt-dihydro-precorrin 6. Cobalt-precorrin 6 + NADH + H+ <=> Cobalt-dihydro-precorrin 6 + NAD+ (R05812, EC 1.3.1.106). Catalysed by precorrin-6A/cobalt-precorrin-6A reductase: BADSM9389_15360.
Step 10: Cobalt-dihydro-precorrin 6 => Cobalt-precorrin 7. Cobalt-dihydro-precorrin 6 + S-Adenosyl-L-methionine <=> Cobalt-precorrin 7 + S-Adenosyl-L-homocysteine + CO2 (R07774, EC 2.1.1.196). Catalysed by cobalt-precorrin-6B (C15)-methyltransferase: BADSM9389_15320.
Step 11: Cobalt-precorrin 7 => Cobalt-precorrin 8. Cobalt-precorrin 7 + S-Adenosyl-L-methionine <=> Cobalt-precorrin 8 + S-Adenosyl-L-homocysteine (R07775, EC 2.1.1.289). Catalysed by cobalt-precorrin-7 (C5)-methyltransferase: BADSM9389_15310.
Step 12: Cobalt-precorrin 8 <=> Cobyrinate (R05814, EC 5.4.99.60). Catalysed by precorrin-8X/cobalt-precorrin-8 methylmutase: cbiC (BADSM9389_15290).
Step 13: Cobyrinate => Cob(II)yrinate a,c diamide. Cobyrinate + 2 L-Glutamine + 2 ATP + 2 H2O <=> Cob(II)yrinate a,c diamide + 2 L-Glutamate + 2 ADP + 2 Orthophosphate (R05815, EC 6.3.5.11). Catalysed by cobyrinic acid a,c-diamide synthase: BADSM9389_15270.

Reaction sequence 22 (genes listed for only part of it)
Step 1: Uroporphyrinogen III => Precorrin 2. Reaction R03194 (BADSM9389_03230, BADSM9389_39960), as in step 6 of reaction sequence 8.
Step 2: Precorrin 2 => Precorrin 3A. S-Adenosyl-L-methionine + Precorrin 2 <=> S-Adenosyl-L-homocysteine + Precorrin 3A + H+ (R03948, EC 2.1.1.130). Catalysed by precorrin-2/cobalt-factor-2 C20-methyltransferase: BADSM9389_15380.
Step 3: Precorrin 3A => Precorrin 3B. Reaction R05217.
Step 4: Precorrin 3B => Precorrin 4. S-Adenosyl-L-methionine + Precorrin 3B <=> S-Adenosyl-L-homocysteine + Precorrin 4 (R05180, EC 2.1.1.131). Catalysed by precorrin-3B C17-methyltransferase / cobalt-factor III methyltransferase: BADSM9389_15350.
Step 5: Precorrin 4 => Precorrin 5. S-Adenosyl-L-methionine + Precorrin 4 <=> S-Adenosyl-L-homocysteine + Precorrin 5 (R05181, EC 2.1.1.133). Catalysed by precorrin-4/cobalt-precorrin-4 C11-methyltransferase: BADSM9389_15330.
Step 6: Precorrin 5 => Precorrin 6X. Reaction R05219.
Step 7: Precorrin 6X => Precorrin 6Y. Precorrin 6Y + NADP+ <=> Precorrin 6X + NADPH + H+ (R05150, EC 1.3.1.54). Catalysed by precorrin-6A/cobalt-precorrin-6A reductase: BADSM9389_15360.
Step 8: Precorrin 6Y => Precorrin 8X. Reaction R05149.
Step 9: Precorrin 8X <=> Hydrogenobyrinate (R05177, EC 5.4.99.61). Catalysed by precorrin-8X/cobalt-precorrin-8 methylmutase: cbiC.
Step 10: Hydrogenobyrinate => Hydrogenobyrinate a,c diamide. Hydrogenobyrinate + 2 L-Glutamine + 2 ATP + 2 H2O <=> Hydrogenobyrinate a,c diamide + 2 Orthophosphate + 2 L-Glutamate + 2 ADP (R05224, EC 6.3.5.9). Catalysed by cobyrinic acid a,c-diamide synthase: BADSM9389_15270.
Step 11: Hydrogenobyrinate a,c diamide => Cob(II)yrinate a,c diamide. Reaction R05227.

Reaction sequence 23 (genes listed for only part of it)
Step 1: Tetrahydrofolate => 5,10-Methylenetetrahydrofolate. 5,10-Methylenetetrahydrofolate + Glycine + H2O <=> Tetrahydrofolate + L-Serine (R00945, EC 2.1.2.1). Catalysed by glycine hydroxymethyltransferase: BADSM9389_10600.
Step 2: 5,10-Methylenetetrahydrofolate <=> 5,10-Methenyltetrahydrofolate. 5,10-Methylenetetrahydrofolate + NADP+ <=> 5,10-Methenyltetrahydrofolate + NADPH (R01220, EC 1.5.1.5). Catalysed by methylenetetrahydrofolate dehydrogenase (NADP+) / methenyltetrahydrofolate cyclohydrolase: folD (BADSM9389_30060).
Step 3: 5,10-Methenyltetrahydrofolate <=> 10-Formyltetrahydrofolate. 5,10-Methenyltetrahydrofolate + H2O <=> 10-Formyltetrahydrofolate + H+ (R01655, EC 3.5.4.9). Catalysed by methylenetetrahydrofolate dehydrogenase (NADP+) / methenyltetrahydrofolate cyclohydrolase: folD.
Step 4: 10-Formyltetrahydrofolate => Tetrahydrofolate. Reaction R00943.

Further reactions
  Coproporphyrin III => Fe-coproporphyrin III. Fe-coproporphyrin III + 2 H+ <=> Coproporphyrin III + Fe2+ (R11329, EC 4.99.1.9). Catalysed by protoporphyrin/coproporphyrin ferrochelatase: BADSM9389_31520.
  D-Fructose 6-phosphate => D-Mannose 6-phosphate. D-Mannose 6-phosphate <=> D-Fructose 6-phosphate (R00772, EC 5.3.1.8). Catalysed by mannose-6-phosphate isomerase: BADSM9389_22770.
  D-Glucose 1-phosphate => UDP-glucose. UTP + D-Glucose 1-phosphate <=> Diphosphate + UDP-glucose (R00289, EC 2.7.7.9). Catalysed by UTP--glucose-1-phosphate uridylyltransferase: galF (BADSM9389_14930), BADSM9389_23280.
  UDP-glucose => UDP-glucuronate. UDP-glucose + H2O + 2 NAD+ <=> UDP-glucuronate + 2 NADH + 2 H+ (R00286, EC 1.1.1.22). Catalysed by UDPglucose 6-dehydrogenase: BADSM9389_23270.
  8-Amino-7-(carboxyamino)nonanoate => Dethiobiotin. 8-Amino-7-(carboxyamino)nonanoate + ATP <=> Dethiobiotin + ADP + Orthophosphate (R12934, EC 6.3.3.3). Catalysed by dethiobiotin synthetase: bioD, BADSM9389_28750.
  Chorismate => 4-Amino-4-deoxychorismate. Chorismate + L-Glutamine <=> 4-Amino-4-deoxychorismate + L-Glutamate (R01716, EC 2.6.1.85). Catalysed by para-aminobenzoate synthetase component II: BADSM9389_03310; para-aminobenzoate synthetase component I: BADSM9389_18030.
  4-Amino-4-deoxychorismate => 4-Aminobenzoate. 4-Amino-4-deoxychorismate <=> 4-Aminobenzoate + Pyruvate (R05553, EC 4.1.3.38). Catalysed by 4-amino-4-deoxychorismate lyase: BADSM9389_25610.
  Phylloquinone => Phylloquinol. Phylloquinone + NADH + H+ <=> Phylloquinol + NAD+ (R03816, EC 1.6.5.2). Catalysed by NAD(P)H dehydrogenase (quinone): BADSM9389_26760; NAD(P)H dehydrogenase (quinone): BADSM9389_37030.
  Heme => Heme O. Heme + H2O + trans,trans-Farnesyl diphosphate <=> Heme O + Diphosphate (R07411, EC 2.5.1.141). Catalysed by heme o synthase: BADSM9389_32160.
  GTP => 7,8-Dihydroneopterin 3'-triphosphate. GTP + H2O <=> 7,8-Dihydroneopterin 3'-triphosphate + Formate (R00424, EC 3.5.4.16). Catalysed by GTP cyclohydrolase IA: folE.
  7,8-Dihydroneopterin 3'-triphosphate => 6-Pyruvoyltetrahydropterin. 7,8-Dihydroneopterin 3'-triphosphate <=> 6-Pyruvoyltetrahydropterin + Triphosphate (R04286, EC 4.2.3.12). Catalysed by 6-pyruvoyltetrahydropterin/6-carboxytetrahydropterin synthase: queD (BADSM9389_09140).
  4-Methyl-5-(2-phosphooxyethyl)thiazole + 4-Amino-5-hydroxymethyl-2-methylpyrimidine diphosphate => Thiamin monophosphate. 4-Amino-5-hydroxymethyl-2-methylpyrimidine diphosphate + 4-Methyl-5-(2-phosphooxyethyl)thiazole <=> Diphosphate + Thiamin monophosphate (R03223, EC 2.5.1.3). Catalysed by thiamine-phosphate pyrophosphorylase: BADSM9389_39200.
  Menaquinone => Menaquinol. Menaquinone + H+ + NADH <=> Menaquinol + NAD+ (R02964, EC 1.6.5.2). Catalysed by NAD(P)H dehydrogenase (quinone): BADSM9389_26760; NAD(P)H dehydrogenase (quinone): BADSM9389_37030.
  NAD+ => NADP+. ATP + NAD+ <=> ADP + NADP+ (R00104, EC 2.7.1.23). Catalysed by NAD+ kinase: BADSM9389_09990.
  Dihydrofolate <=> Folate. Dihydrofolate + NAD+ <=> Folate + NADH + H+ (R02235, EC 1.5.1.3). Catalysed by dihydrofolate reductase: BADSM9389_06690.
  Folate => Tetrahydrofolate. Tetrahydrofolate + 2 NAD+ <=> Folate + 2 NADH + 2 H+ (R00937, EC 1.5.1.3). Catalysed by dihydrofolate reductase: BADSM9389_06690.
  Tetrahydrofolate <=> THF-L-glutamate. ATP + Tetrahydrofolate + L-Glutamate <=> ADP + Orthophosphate + THF-L-glutamate (R00942, EC 6.3.2.17). Catalysed by dihydrofolate synthase / folylpolyglutamate synthase: BADSM9389_12310.
  Folate => Tetrahydrofolate. Tetrahydrofolate + 2 NADP+ <=> Folate + 2 NADPH + 2 H+ (R00940, EC 1.5.1.3). Catalysed by dihydrofolate reductase: BADSM9389_06690.
  Dihydrofolate <=> Folate. Dihydrofolate + NADP+ <=> Folate + NADPH + H+ (R02236, EC 1.5.1.3). Catalysed by dihydrofolate reductase: BADSM9389_06690.
  4-Amino-5-hydroxymethyl-2-methylpyrimidine => 4-Amino-2-methyl-5-(phosphooxymethyl)pyrimidine. ATP + 4-Amino-5-hydroxymethyl-2-methylpyrimidine <=> ADP + 4-Amino-2-methyl-5-(phosphooxymethyl)pyrimidine (R03471, EC 2.7.1.49). Catalysed by hydroxymethylpyrimidine/phosphomethylpyrimidine kinase: BADSM9389_14380.
  5-(2-Hydroxyethyl)-4-methylthiazole => 4-Methyl-5-(2-phosphooxyethyl)thiazole. ATP + 5-(2-Hydroxyethyl)-4-methylthiazole <=> ADP + 4-Methyl-5-(2-phosphooxyethyl)thiazole (R04448, EC 2.7.1.50). Catalysed by hydroxyethylthiazole kinase: BADSM9389_14370.
  Enzyme N6-(dihydrolipoyl)lysine <=> Enzyme N6-(lipoyl)lysine. Enzyme N6-(dihydrolipoyl)lysine + NAD+ <=> Enzyme N6-(lipoyl)lysine + NADH + H+ (R07618, EC 1.8.1.4). Catalysed by dihydrolipoyl dehydrogenase: lpdA (BADSM9389_34300).
  Pyridoxal <=> Pyridoxal phosphate. ATP + Pyridoxal <=> ADP + Pyridoxal phosphate (R00174, EC 2.7.1.35). Catalysed by pyridoxine kinase: pdxY (BADSM9389_19550).
  L-Methionine => S-Adenosyl-L-methionine. Orthophosphate + Diphosphate + S-Adenosyl-L-methionine <=> ATP + L-Methionine + H2O (R00177, EC 2.5.1.6). Catalysed by S-adenosylmethionine synthetase: BADSM9389_07080, metK (BADSM9389_09770).
  Nicotinamide => Nicotinate. Nicotinamide + H2O <=> Nicotinate + Ammonia (R01268, EC 3.5.1.19). Catalysed by nicotinamidase/pyrazinamidase: BADSM9389_24880.
  Nicotinate => Nicotinate D-ribonucleotide. Nicotinate D-ribonucleotide + Diphosphate + ADP + Orthophosphate <=> Nicotinate + 5-Phospho-alpha-D-ribose 1-diphosphate + ATP + H2O + H+ (R01724, EC 6.3.4.21). Catalysed by nicotinate phosphoribosyltransferase: BADSM9389_27140.
  Cob(I)alamin => Cobamide coenzyme. ATP + Cob(I)alamin <=> Triphosphate + Cobamide coenzyme (R01492, EC 2.5.1.17). Catalysed by cob(I)alamin adenosyltransferase: BADSM9389_20120.
  Pyridoxine <=> Pyridoxine phosphate. ATP + Pyridoxine <=> ADP + Pyridoxine phosphate (R01909, EC 2.7.1.35). Catalysed by pyridoxine kinase: pdxY.
  L-Cysteine => [Enzyme]-S-sulfanylcysteine. [Enzyme]-cysteine + L-Cysteine <=> [Enzyme]-S-sulfanylcysteine + L-Alanine (R07460, EC 2.8.1.7). Catalysed by cysteine desulfurase: BADSM9389_10720.
  Octanoic acid => [Lipoyl-carrier protein E2]-N6-octanoyl-L-lysine. ATP + Octanoic acid + Lipoyl-carrier protein E2 <=> [Lipoyl-carrier protein E2]-N6-octanoyl-L-lysine + AMP + Diphosphate (R12429, EC 6.3.1.20). Catalysed by lipoate---protein ligase: lplA (BADSM9389_06010).
  7,8-Dihydrobiopterin => Tetrahydrobiopterin. Tetrahydrobiopterin + NADP+ <=> 7,8-Dihydrobiopterin + NADPH + H+ (R11765, EC 1.5.1.3). Catalysed by dihydrofolate reductase: BADSM9389_06690.
  THF-polyglutamate <=> THF-polyglutamate. ATP + THF-polyglutamate(n) + L-Glutamate <=> ADP + Orthophosphate + THF-polyglutamate(n+1) (R04241, EC 6.3.2.17). Catalysed by dihydrofolate synthase / folylpolyglutamate synthase: BADSM9389_12310.

This pathway is Biosynthesis of cofactors - Buttiauxella agrestis.
KEGG pathway bage01240

Modules complete in this genome
  Riboflavin biosynthesis, plants and bacteria, GTP => riboflavin/FMN/FAD (M00125)
  Tetrahydrofolate biosynthesis, GTP => THF (M00126)
  Thiamine biosynthesis, prokaryotes, AIR (+ DXP/tyrosine) => TMP/TPP (M00127)
  Adenine ribonucleotide biosynthesis, IMP => ADP,ATP (M00049)
  De novo pyrimidine biosynthesis, glutamine (+ PRPP) => UMP (M00051)
  Pyrimidine ribonucleotide biosynthesis, UMP => UDP/UTP,CDP/CTP (M00052)
  NAD biosynthesis, aspartate => quinolinate => NAD (M00115)
  Menaquinone biosynthesis, chorismate (+ polyprenyl-PP) => menaquinol (M00116)
  Ubiquinone biosynthesis, prokaryotes, chorismate (+ polyprenyl-PP) => ubiquinol (M00117)
  Glutathione biosynthesis, glutamate => glutathione (M00118)
  Pantothenate biosynthesis, valine/L-aspartate => pantothenate (M00119)
  Coenzyme A biosynthesis, pantothenate => CoA (M00120)
  Heme biosynthesis, plants and bacteria, glutamate => heme (M00121)
  Cobalamin biosynthesis, cobyrinate a,c-diamide => cobalamin (M00122)
  Biotin biosynthesis, pimeloyl-ACP/CoA => biotin (M00123)
  Pyridoxal phosphate biosynthesis, erythrose-4P => pyridoxal-P (M00124)
  Pimeloyl-ACP biosynthesis, BioC-BioH pathway, malonyl-ACP => pimeloyl-ACP (M00572)
  Siroheme biosynthesis, glutamyl-tRNA => siroheme (M00846)
  Lipoic acid biosynthesis, plants and bacteria, octanoyl-ACP => dihydrolipoyl-E2/H (M00881)
  Molybdenum cofactor biosynthesis, GTP => molybdenum cofactor (M00880)
